Glycerolipid metabolism - Ligilactobacillus salivarius JCM1046
KEGG pathway lsj00561
Organism: Ligilactobacillus salivarius JCM1046 (Prokaryotes > Bacteria > Bacilli > Ligilactobacillus)
The steps and any description are KEGG's general ones. This genome's genes are matched to them by orthology.
Class: Metabolism > Lipid metabolism

Reactions:
  1-Acyl-sn-glycerol 3-phosphate => Phosphatidate. Phosphatidate + CoA <=> 1-Acyl-sn-glycerol 3-phosphate + Acyl-CoA (R02241, EC 2.3.1.51). Catalysed by 1-acyl-sn-glycerol-3-phosphate acyltransferase: plsC (LSJ_0555c).
  Glycerol => sn-Glycerol 3-phosphate. ATP + Glycerol <=> ADP + sn-Glycerol 3-phosphate (R00847, EC 2.7.1.30). Catalysed by glycerol kinase: glpK (LSJ_0139).
  Acyl phosphate + sn-Glycerol 3-phosphate => 1-Acyl-sn-glycerol 3-phosphate. Acyl phosphate + sn-Glycerol 3-phosphate <=> 1-Acyl-sn-glycerol 3-phosphate + Orthophosphate (R12241, EC 2.3.1.275). Catalysed by acyl phosphate:glycerol-3-phosphate acyltransferase: LSJ_0890c.
  1,2-Diacyl-sn-glycerol => Phosphatidate. ATP + 1,2-Diacyl-sn-glycerol <=> ADP + Phosphatidate (R02240, EC 2.7.1.107). Catalysed by diacylglycerol kinase (ATP): LSJ_1371c.
  Diglucosyldiacylglycerol => Glycerophosphoglycoglycerolipid. Phosphatidylglycerol + Diglucosyldiacylglycerol <=> 1,2-Diacyl-sn-glycerol + Glycerophosphoglycoglycerolipid (R05081, EC 2.7.8.20). Catalysed by lipoteichoic acid synthase: LSJ_0380, LSJ_0497.
  Digalactosyl-diacylglycerol => 1,2-Diacyl-3-beta-D-galactosyl-sn-glycerol. Digalactosyl-diacylglycerol + H2O <=> 1,2-Diacyl-3-beta-D-galactosyl-sn-glycerol + D-Galactose (R04470, EC 3.2.1.22). Catalysed by alpha-galactosidase: LSJ_0369, galA (LSJ_1010c).
  1,2-Diacyl-sn-glycerol => 1,2-Diacyl-3-alpha-D-glucosyl-sn-glycerol. UDP-glucose + 1,2-Diacyl-sn-glycerol <=> UDP + 1,2-Diacyl-3-alpha-D-glucosyl-sn-glycerol (R10850, EC 2.4.1.337). Catalysed by 1,2-diacylglycerol 3-alpha-glucosyltransferase: rfaG (LSJ_0376).
  alpha-Kojibiosyldiacylglycerol => Glycerophosphoglycoglycerolipid. Phosphatidylglycerol + alpha-Kojibiosyldiacylglycerol <=> 1,2-Diacyl-sn-glycerol + Glycerophosphoglycoglycerolipid (R10849, EC 2.7.8.20). Catalysed by lipoteichoic acid synthase: LSJ_0380, LSJ_0497.
  Glycerone => Glycerone phosphate. Phosphoenolpyruvate + Glycerone <=> Pyruvate + Glycerone phosphate (R01012, EC 2.7.1.121). Catalysed by phosphoenolpyruvate---glycerone phosphotransferase subunit DhaK: dAK (LSJ_1691c); phosphoenolpyruvate---glycerone phosphotransferase subunit DhaL: dAK (LSJ_1690c); phosphoenolpyruvate---glycerone phosphotransferase subunit DhaM: LSJ_1689c.
  D-Glycerate => 2-Phospho-D-glycerate. D-Glycerate + ATP <=> 2-Phospho-D-glycerate + ADP (R08572, EC 2.7.1.165). Catalysed by glycerate 2-kinase: LSJ_1750c.
  Acyl-[acyl-carrier protein] => Acyl phosphate. Acyl-[acyl-carrier protein] + Orthophosphate <=> Acyl phosphate + Acyl-carrier protein (R12240, EC 2.3.1.274). Catalysed by phosphate acyltransferase: plsX (LSJ_0671).

Compounds on the reference map, across all species:
UDP-glucose; Acyl-CoA; sn-Glycerol 3-phosphate; D-Glucose 1-phosphate; Glycerone phosphate; Glycerol; Fatty acid; Acyl-[acyl-carrier protein]; Glycerone; 3-Phospho-D-glycerate; D-Glycerate; Phosphatidate; Triacylglycerol; D-Glyceraldehyde; 2-Phospho-D-glycerate; 1,2-Diacyl-sn-glycerol; 1-Acyl-sn-glycerol 3-phosphate; 3-Hydroxypropanal; 1-Acylglycerol; Acyl phosphate; Propane-1,3-diol; 1,2-Diacyl-3-beta-D-galactosyl-sn-glycerol; 3-D-Glucosyl-1,2-diacylglycerol; 2-Acyl-3-O-(beta-D-galactosyl)-sn-glycerol; 1,2-Diacyl-3-[3-(alpha-D-N-acetylneuraminyl)-beta-D-galactosyl]-sn-glycerol; 3-beta-D-Galactosyl-sn-glycerol; Digalactosyl-diacylglycerol; Acyl1-monogalactosyl-diacylglycerol; Diglucosyldiacylglycerol; Glycerophosphoglycoglycerolipid; Lipoteichoic acid; 1,2-Diacyl-3-alpha-D-glucosyl-sn-glycerol; alpha-Kojibiosyldiacylglycerol; UDP-6-sulfoquinovose; Sulfoquinovosyldiacylglycerol; Glycerophosphoglycoglycerolipid; Lipoteichoic acid; 1,2-Diacyl-3-O-[beta-D-galactosyl-(1->6)-beta-D-galactosyl]-sn-glycerol

Related pathways:
  Glycolysis / Gluconeogenesis; Glycerophospholipid metabolism
